Purine metabolism in Methylobacterium radiotolerans
Subsystem of Methylobacterium_SEED_model (roschlec/phdproject), a genome-scale metabolic model of Methylobacterium radiotolerans. It holds 50 reactions and 61 genes.
The model file names no subsystems; reactions are grouped by the subsystem or pathway that their identifiers have in BiGG, VMH, KEGG or MetaCyc, so a group may be only a fragment of its pathway.

1. inosine phosphate alpha D ribosyltransferase (rxn01358_c0), EC 2.4.2.1, 2.4.2.15
   Phosphate + Inosine ⇌ HYXN + Ribose 1-phosphate  (cytosol_0)
   Genes: fig|6666666.295457.peg.3864

2. IMP diphosphate phospho D ribosyltransferase (rxn00836_c0), EC 2.4.2.8
   PRPP + HYXN → PPi + H+ + IMP  (cytosol_0)
   Genes: fig|6666666.295457.peg.3933

3. IMP:L-aspartate ligase (GDP-forming) (rxn00838_c0), EC 6.3.4.4
   GTP + L-Aspartate + IMP → Phosphate + GDP + 2 H+ + Adenylosuccinate  (cytosol_0)
   Genes: fig|6666666.295457.peg.5518

4. N6 1 2 dicarboxyethylAMP AMP lyase fumarate forming (rxn00800_c0), EC 4.3.2.2
   Adenylosuccinate ⇌ AMP + Fumarate  (cytosol_0)
   Genes: fig|6666666.295457.peg.5515 or fig|6666666.295457.peg.5515

5. 1 5 Phosphoribosyl 5 amino 4 N succinocarboxamide imidazole AMP lyase (rxn03136_c0), EC 4.3.2.2
   SAICAR ⇌ H+ + Fumarate + AICAR  (cytosol_0)
   Genes: fig|6666666.295457.peg.5515 or fig|6666666.295457.peg.5515

6. 10 Formyltetrahydrofolate 5 phosphoribosyl 5 amino 4 imidazolecarboxamide formyltransferase (rxn03137_c0), EC 2.1.2.3
   10-Formyltetrahydrofolate + AICAR ⇌ Tetrahydrofolate + FAICAR  (cytosol_0)
   Genes: fig|6666666.295457.peg.5473 and fig|6666666.295457.peg.5473

7. 10 Formyltetrahydrofolate 5 phosphoribosylglycinamide formyltransferase (rxn03004_c0), EC 2.1.2.2
   10-Formyltetrahydrofolate + GAR ⇌ H+ + Tetrahydrofolate + N-Formyl-GAR  (cytosol_0)
   Genes: fig|6666666.295457.peg.483 or fig|6666666.295457.peg.483

8. 5 Phosphoribosylformylglycinamide L glutamine amido ligase ADP forming (rxn03084_c0), EC 6.3.5.3
   H2O + ATP + L-Glutamine + N-Formyl-GAR → ADP + Phosphate + L-Glutamate + H+ + 5'-Phosphoribosylformylglycinamidine  (cytosol_0)
   Genes: fig|6666666.295457.peg.1112 and fig|6666666.295457.peg.4274 and fig|6666666.295457.peg.4275

9. 2 Formamido N1 5 phosphoribosylacetamidine cyclo ligase ADP forming (rxn02937_c0), EC 6.3.3.1
   ATP + 5'-Phosphoribosylformylglycinamidine ⇌ ADP + Phosphate + H+ + AIR  (cytosol_0)
   Genes: fig|6666666.295457.peg.484 or fig|6666666.295457.peg.484

10. IMP 1,2-hydrolase (decyclizing) (rxn00832_c0), EC 2.1.2.3, 3.5.4.10
   H2O + IMP ⇌ FAICAR  (cytosol_0)
   Genes: fig|6666666.295457.peg.5473 and fig|6666666.295457.peg.5473

11. IMP:NAD+ oxidoreductase (rxn00834_c0), EC 1.1.1.205
   H2O + NAD + IMP ⇌ NADH + H+ + XMP  (cytosol_0)
   Genes: fig|6666666.295457.peg.84

12. AMP aminohydrolase (rxn00130_c0), EC 3.5.4.17, 3.5.4.6
   H2O + AMP + H+ ⇌ NH3 + IMP  (cytosol_0)
   Genes: fig|6666666.295457.peg.246

13. hypoxanthine NAD plus oxidoreductase (rxn01297_c0), EC 1.17.1.4
   H2O + NAD + HYXN ⇌ NADH + H+ + XAN  (cytosol_0)
   Genes: (fig|6666666.295457.peg.1495 or fig|6666666.295457.peg.4398 or fig|6666666.295457.peg.5339 or fig|6666666.295457.peg.4176) or fig|6666666.295457.peg.202 or fig|6666666.295457.peg.201 or fig|6666666.295457.peg.202

14. xanthine:NAD+ oxidoreductase (rxn01522_c0), EC 1.1.1.204, 1.17.1.4
   H2O + NAD + XAN → NADH + H+ + Urate  (cytosol_0)
   Genes: (fig|6666666.295457.peg.4398 or fig|6666666.295457.peg.1495 or fig|6666666.295457.peg.4176 or fig|6666666.295457.peg.5339) or (fig|6666666.295457.peg.202 and fig|6666666.295457.peg.201 and fig|6666666.295457.peg.202)

15. XMP:pyrophosphate phosphoribosyltransferase (rxn01544_c0), EC 2.4.2.22, 2.4.2.8
   PRPP + XAN → PPi + H+ + XMP  (cytosol_0)
   Genes: fig|6666666.295457.peg.3933

16. Xanthosine:orthophosphate ribosyltransferase (rxn01649_c0), EC 2.4.2.-, 2.4.2.1
   Phosphate + Xanthosine ⇌ XAN + Ribose 1-phosphate  (cytosol_0)
   Genes: fig|6666666.295457.peg.3864

17. guanosine phosphate alpha D ribosyltransferase (rxn01548_c0), EC 2.4.2.1, 2.4.2.15
   Phosphate + Guanosine ⇌ Guanine + Ribose 1-phosphate  (cytosol_0)
   Genes: fig|6666666.295457.peg.3864

18. GMP diphosphate 5 phospho alpha D ribosyltransferase (rxn00915_c0), EC 2.4.2.22, 2.4.2.7, 2.4.2.8
   PRPP + Guanine → PPi + H+ + GMP  (cytosol_0)
   Genes: fig|6666666.295457.peg.3933

19. ATP GMP phosphotransferase (rxn00239_c0), EC 2.7.4.8
   ATP + H+ + GMP ⇌ ADP + GDP  (cytosol_0)
   Genes: fig|6666666.295457.peg.3657 or fig|6666666.295457.peg.3657

20. Deoxyguanosine:orthophosphate ribosyltransferase (rxn01446_c0), EC 2.4.2.1, 2.4.2.4
   Phosphate + Deoxyguanosine ⇌ Guanine + deoxyribose-1-phosphate  (cytosol_0)
   Genes: fig|6666666.295457.peg.3864

21. Guanine aminohydrolase (rxn01225_c0), EC 3.5.4.3
   H2O + H+ + Guanine → NH3 + XAN  (cytosol_0)
   Genes: fig|6666666.295457.peg.4001 or fig|6666666.295457.peg.5318 or fig|6666666.295457.peg.4690

22. Deoxyadenosine:orthophosphate ribosyltransferase (rxn01859_c0), EC 2.4.2.1
   Phosphate + Deoxyadenosine ⇌ Adenine + deoxyribose-1-phosphate  (cytosol_0)
   Genes: fig|6666666.295457.peg.3864

23. Adenine aminohydrolase (rxn00926_c0), EC 3.5.4.2
   H2O + H+ + Adenine → NH3 + HYXN  (cytosol_0)
   Genes: fig|6666666.295457.peg.2794

24. Deoxyinosine:orthophosphate ribosyltransferase (rxn01985_c0), EC 2.4.2.1, 2.4.2.4
   Phosphate + Deoxyinosine ⇌ HYXN + deoxyribose-1-phosphate  (cytosol_0)
   Genes: fig|6666666.295457.peg.3864

25. AMP phosphoribohydrolase (rxn00131_c0), EC 3.2.2.4
   H2O + AMP ⇌ ribose-5-phosphate + Adenine  (cytosol_0)
   Genes: fig|6666666.295457.peg.447

26. Adenosine ribohydrolase (rxn00927_c0), EC 3.2.2.1, 3.2.2.7, 3.2.2.8
   H2O + Adenosine ⇌ D-Ribose + Adenine  (cytosol_0)
   Genes: fig|6666666.295457.peg.733

27. AMP diphosphate phospho D ribosyltransferase (rxn00139_c0), EC 2.4.2.7, 2.4.2.8
   PRPP + Adenine → PPi + AMP + H+  (cytosol_0)
   Genes: fig|6666666.295457.peg.3442

28. Adenosine phosphate alpha D ribosyltransferase (rxn01138_c0), EC 2.4.2.1
   Phosphate + Adenosine ⇌ Adenine + Ribose 1-phosphate  (cytosol_0)
   Genes: fig|6666666.295457.peg.3864

29. guanosine 3 5 bisdiphosphate 3 diphosphohydrolase (rxn00242_c0), EC 3.1.7.2
   H2O + Guanosine 3',5'-bis(diphosphate) → PPi + GDP  (cytosol_0)
   Genes: fig|6666666.295457.peg.1860 or fig|6666666.295457.peg.2074

30. ATP:AMP phosphotransferase (rxn00097_c0), EC 2.7.4.3
   ATP + AMP + H+ ⇌ 2 ADP  (cytosol_0)
   Genes: fig|6666666.295457.peg.2158

31. 5 phosphoribosylamine diphosphate phospho alpha D ribosyltransferase glutamate amidating (rxn00790_c0), EC 2.4.2.14
   H2O + L-Glutamine + PRPP → PPi + L-Glutamate + H+ + 5-Phosphoribosylamine  (cytosol_0)
   Genes: fig|6666666.295457.peg.3833 or fig|6666666.295457.peg.3043

32. 5-Phospho-D-ribosylamine:glycine ligase (ADP-forming) (rxn02895_c0), EC 6.3.4.13
   ATP + Glycine + 5-Phosphoribosylamine → ADP + Phosphate + H+ + GAR  (cytosol_0)
   Genes: fig|6666666.295457.peg.1488

33. ATP GDP phosphotransferase (rxn00237_c0), EC 2.7.4.6
   ATP + GDP ⇌ ADP + GTP  (cytosol_0)
   Genes: fig|6666666.295457.peg.481

34. ATP:(d)GMP phosphotransferase (rxn01509_c0), EC 2.7.4.12, 2.7.4.8
   ATP + H+ + dGMP ⇌ ADP + dGDP  (cytosol_0)
   Genes: fig|6666666.295457.peg.3657 or fig|6666666.295457.peg.3657

35. ATP dGDP phosphotransferase (rxn01353_c0), EC 2.7.4.6
   ATP + dGDP ⇌ ADP + dGTP  (cytosol_0)
   Genes: fig|6666666.295457.peg.481

36. 1 5 Phosphoribosyl 5 amino 4 carboxyimidazole L aspartate ligase ADP forming (rxn03147_c0), EC 6.3.2.6
   ATP + L-Aspartate + 5'-Phosphoribosyl-4-carboxy-5-aminoimidazole → ADP + Phosphate + H+ + SAICAR  (cytosol_0)
   Genes: fig|6666666.295457.peg.3424 or fig|6666666.295457.peg.484

37. ATP IDP phosphotransferase (rxn00515_c0), EC 2.7.4.6
   ATP + IDP ⇌ ADP + ITP  (cytosol_0)
   Genes: fig|6666666.295457.peg.481

38. ADPribose ribophosphohydrolase (rxn00775_c0), EC 3.6.1.-, 3.6.1.13, 3.6.1.21
   H2O + ADPribose → AMP + 2 H+ + ribose-5-phosphate  (cytosol_0)
   Genes: fig|6666666.295457.peg.3921 or fig|6666666.295457.peg.1197

39. ATP:sulfate adenylyltransferase (rxn00379_c0), EC 2.7.7.4
   ATP + Sulfate ⇌ PPi + APS  (cytosol_0)
   Genes: fig|6666666.295457.peg.1755 or fig|6666666.295457.peg.1756

40. ATP:adenylylsulfate 3'-phosphotransferase (rxn00361_c0), EC 2.7.1.25
   ATP + APS ⇌ ADP + 3-phosphoadenylylsulfate + H+  (cytosol_0)
   Genes: fig|6666666.295457.peg.1848 or fig|6666666.295457.peg.1756

41. ATP GTP 3 diphosphotransferase (rxn00303_c0), EC 2.7.6.5
   ATP + GTP ⇌ AMP + 2 H+ + Guanosine 5'-triphosphate,3'-diphosphate  (cytosol_0)
   Genes: fig|6666666.295457.peg.1860

42. ATP diphosphate lyase cyclizing 3 5 cyclic AMP forming (rxn00065_c0), EC 4.6.1.1
   ATP → PPi + H+ + cAMP  (cytosol_0)
   Genes: (fig|6666666.295457.peg.4330 or fig|6666666.295457.peg.4608 or fig|6666666.295457.peg.5619 or fig|6666666.295457.peg.1461 or fig|6666666.295457.peg.326 or fig|6666666.295457.peg.5538 or fig|6666666.295457.peg.5536 or fig|6666666.295457.peg.974 or fig|6666666.295457.peg.566 or fig|6666666.295457.peg.5152 or fig|6666666.295457.peg.4484) or (fig|6666666.295457.peg.4330 or fig|6666666.295457.peg.4608 or fig|6666666.295457.peg.5619 or fig|6666666.295457.peg.1461 or fig|6666666.295457.peg.326 or fig|6666666.295457.peg.5538 or fig|6666666.295457.peg.5536 or fig|6666666.295457.peg.974 or fig|6666666.295457.peg.566 or fig|6666666.295457.peg.5152 or fig|6666666.295457.peg.4484)

43. Urea amidohydrolase (rxn00101_c0), EC 3.5.1.5
   H2O + 2 H+ + Urea → CO2 + 2 NH3  (cytosol_0)
   Genes: (fig|6666666.295457.peg.2809 and unknown gene and fig|6666666.295457.peg.2808) or (fig|6666666.295457.peg.2812 and (fig|6666666.295457.peg.2810 or fig|6666666.295457.peg.1966) and fig|6666666.295457.peg.2433 and fig|6666666.295457.peg.2811)

44. ATP dAMP phosphotransferase (rxn01127_c0), EC 2.7.4.11, 2.7.4.3
   ATP + H+ + dAMP ⇌ ADP + dADP  (cytosol_0)
   Genes: fig|6666666.295457.peg.2158

45. ATP dADP phosphotransferase (rxn00839_c0), EC 2.7.4.6
   ATP + dADP ⇌ ADP + dATP  (cytosol_0)
   Genes: fig|6666666.295457.peg.481

46. ATP:adenosine 5'-phosphotransferase (rxn00134_c0), EC 2.7.1.20, 2.7.1.74
   ATP + Adenosine ⇌ ADP + AMP + H+  (cytosol_0)
   Genes: fig|6666666.295457.peg.4198

47. 5-Hydroxyisourate amidohydrolase (rxn04453_c0), EC 3.5.2.17
   H2O + 5-Hydroxyisourate → H+ + 5-Hydroxy-2-oxo-4-ureido-2,5-dihydro-1H-imidazole-5-carboxylate  (cytosol_0)
   Genes: fig|6666666.295457.peg.465 or fig|6666666.295457.peg.4285 or fig|6666666.295457.peg.5201

48. rxn04457 (rxn04457_c0)
   5-Hydroxy-2-oxo-4-ureido-2,5-dihydro-1H-imidazole-5-carboxylate → CO2 + (R)-Allantoin  (cytosol_0)
   Genes: unknown gene

49. 2 Deoxyguanosine 5 triphosphate oxydized thioredoxin 2 oxidoreductase (rxn05234_c0), EC 1.17.4.2
   trdrd + GTP → H2O + dGTP + trdox  (cytosol_0)
   Genes: unknown gene

50. 2 Deoxyadenosine 5 triphosphate oxydized thioredoxin 2 oxidoreductase (rxn05232_c0), EC 1.17.4.2
   trdrd + ATP → dATP + trdox + H2O  (cytosol_0)
   Genes: unknown gene